ecModel (SysBioChalmers/EnzymeConstrained_humanModels): genome-scale metabolic model of Homo sapiens
File ecModel.mat in the GitHub repository SysBioChalmers/EnzymeConstrained_humanModels.
Automatically generated model for LIHC_medianTP

The model has 36296 reactions, 13219 metabolites and 3273 genes. Metabolites by compartment: cytosol 4189, extracellular 3840, mitochondria 1310, endoplasmic reticulum 1195, boundary 1021, peroxisome 633, lysosome 462, Golgi apparatus 391, nucleus 177, inner mitochondria 1.

Subsystems (reactions, genes):
- Transport reactions: 5462, 575
- Reactions with no subsystem: 2695, 2695
- Exchange/demand reactions: 2143, 16
- Leukotriene metabolism: 2080, 218
- Estrogen metabolism: 1503, 81
- Arachidonic acid metabolism: 1411, 129
- Fatty acid activation (cytosolic): 1286, 17
- Fatty acid activation (endoplasmic reticular): 1094, 11
- Fatty acid oxidation: 1078, 69
- Metabolism of xenobiotics by cytochrome P450: 788, 114
- Purine metabolism: 597, 141
- Phenylalanine, tyrosine and tryptophan biosynthesis: 592, 129
- Drug metabolism: 541, 61
- Nucleotide metabolism: 517, 170
- Vitamin E metabolism: 493, 58
- Isolated: 476, 501
- Bile acid biosynthesis: 468, 103
- Carnitine shuttle (cytosolic): 440, 3
- Glycerophospholipid metabolism: 431, 116
- Inositol phosphate metabolism: 428, 115
- Carnitine shuttle (mitochondrial): 425, 8
- Acyl-CoA hydrolysis: 422, 9
- Glycerolipid metabolism: 403, 77
- Pyrimidine metabolism: 387, 76
- Retinol metabolism: 382, 105
- Keratan sulfate biosynthesis: 342, 23
- Beta oxidation of even-chain fatty acids (mitochondrial): 340, 13
- Linoleate metabolism: 339, 66
- Carnitine shuttle (endoplasmic reticular): 311, 7
- Prostaglandin biosynthesis: 308, 38
- Sphingolipid metabolism: 285, 143
- Arginine and proline metabolism: 278, 59
- Omega-3 fatty acid metabolism: 265, 53
- Steroid metabolism: 254, 103
- Formation and hydrolysis of cholesterol esters: 244, 3
- Keratan sulfate degradation: 221, 20
- N-glycan metabolism: 219, 78
- Lysine metabolism: 200, 61
- Protein modification: 197, 224
- Glycosphingolipid metabolism: 196, 86
- Miscellaneous: 189, 65
- Acylglycerides metabolism: 176, 41
- Glycolysis / Gluconeogenesis: 175, 84
- Tricarboxylic acid cycle and glyoxylate/dicarboxylate metabolism: 172, 54
- Glycine, serine and threonine metabolism: 149, 49
- Chondroitin / heparan sulfate biosynthesis: 149, 46
- Fatty acid biosynthesis (unsaturated): 144, 15
- Omega-6 fatty acid metabolism: 138, 39
- Starch and sucrose metabolism: 138, 31
- Chondroitin sulfate degradation: 137, 24
- Eicosanoid metabolism: 136, 33
- Pyruvate metabolism: 133, 48
- Histidine metabolism: 129, 49
- Fatty acid biosynthesis: 128, 36
- Folate metabolism: 124, 31
- Propanoate metabolism: 120, 60
- Valine, leucine, and isoleucine metabolism: 116, 47
- Tyrosine metabolism: 113, 35
- Nicotinate and nicotinamide metabolism: 113, 48
- Pentose phosphate pathway: 109, 29
- Glycosphingolipid biosynthesis-lacto and neolacto series: 103, 25
- Cysteine and methionine metabolism: 101, 43
- Protein degradation: 100, 21
- Fatty acid elongation (even-chain): 90, 15
- Glutathione metabolism: 88, 33
- Ether lipid metabolism: 82, 44
- Androgen metabolism: 81, 26
- Oxidative phosphorylation: 79, 114
- Alanine, aspartate and glutamate metabolism: 78, 33
- Cholesterol metabolism: 76, 30
- Beta oxidation of even-chain fatty acids (peroxisomal): 73, 9
- Biopterin metabolism: 72, 12
- Glycosphingolipid biosynthesis-ganglio series: 70, 32
- Beta oxidation of odd-chain fatty acids (mitochondrial): 64, 12
- Galactose metabolism: 64, 30
- Vitamin D metabolism: 63, 10
- Beta oxidation of unsaturated fatty acids (n-9) (peroxisomal): 58, 9
- Bile acid recycling: 57, 17
- Blood group biosynthesis: 57, 15
- O-glycan metabolism: 57, 31
- Pantothenate and CoA biosynthesis: 57, 16
- Fructose and mannose metabolism: 56, 27
- Aminoacyl-tRNA biosynthesis: 56, 56
- Beta oxidation of phytanic acid (peroxisomal): 56, 24
- Metabolism of other amino acids: 52, 26
- Glycosylphosphatidylinositol (GPI)-anchor biosynthesis: 52, 26
- Fatty acid elongation (odd-chain): 52, 15
- Amino sugar and nucleotide sugar metabolism: 51, 33
- Beta oxidation of unsaturated fatty acids (n-9) (mitochondrial): 48, 15
- Cholesterol biosynthesis 1 (Bloch pathway): 48, 21
- Fatty acid biosynthesis (even-chain): 47, 5
- Beta oxidation of poly-unsaturated fatty acids (mitochondrial): 47, 12
- Beta oxidation of di-unsaturated fatty acids (n-6) (mitochondrial): 45, 18
- Beta oxidation of unsaturated fatty acids (n-7) (mitochondrial): 40, 15
- Serotonin and melatonin biosynthesis: 40, 23
- Heparan sulfate degradation: 38, 13
- Fatty acid desaturation (even-chain): 38, 6
- Butanoate metabolism: 34, 20
- Pool reactions: 33, 20
- Beta-alanine metabolism: 30, 16
- Nitrogen metabolism: 30, 14
- Beta oxidation of di-unsaturated fatty acids (n-6) (peroxisomal): 30, 12
- Cholesterol biosynthesis 3 (Kandustch-Russell pathway): 30, 9
- Porphyrin metabolism: 29, 19
- Fatty acid biosynthesis (odd-chain): 29, 1
- Pentose and glucuronate interconversions: 28, 13
- Glucocorticoid biosynthesis: 27, 6
- C5-branched dibasic acid metabolism: 24, 3
- Tryptophan metabolism: 22, 19
- Carnitine shuttle (peroxisomal): 22, 7
- Terpenoid backbone biosynthesis: 20, 14
- Vitamin B6 metabolism: 20, 8
- Beta oxidation of branched-chain fatty acids (mitochondrial): 19, 10
- Phosphatidylinositol phosphate metabolism: 18, 13
- Riboflavin metabolism: 16, 13
- Vitamin B12 metabolism: 15, 2
- Glycosphingolipid biosynthesis-globo series: 15, 12
- Biotin metabolism: 14, 3
- Sulfur metabolism: 13, 7
- Beta oxidation of unsaturated fatty acids (n-7) (peroxisomal): 12, 9
- ROS detoxification: 11, 5
- Ascorbate and aldarate metabolism: 11, 8
- Artificial reactions: 9, 0
- Ubiquinone synthesis: 9, 3
- Vitamin A metabolism: 8, 16
- Lipoic acid metabolism: 8, 3
- Phenylalanine metabolism: 8, 3
- Fatty acid desaturation (odd-chain): 6, 2
- Protein assembly: 5, 2
- Thiamine metabolism: 5, 3
- Triacylglycerol synthesis: 5, 4
- Cholesterol biosynthesis 2: 4, 3
- Heme degradation: 3, 3
- Xenobiotics metabolism: 2, 0
- Heme synthesis: 2, 2
- R group synthesis: 1, 0
- Beta oxidation of odd-chain fatty acids (peroxisomal): 1, 0
- Urea cycle: 1, 1
- Vitamin B2 metabolism: 1, 1
- CoA synthesis: 1, 1

Biomass reaction biomass_components: alanine [cytosol] + arginine [cytosol] + asparagine [cytosol] + aspartate [cytosol] + cholesterol [cytosol] + cholesterol-ester pool [endoplasmic reticulum] + CL pool [cytosol] + cysteine [cytosol] + DNA [nucleus] + DNA-5-methylcytosine [nucleus] + glutamate [cytosol] + glutamine [cytosol] + glycine [cytosol] + histidine [cytosol] + isoleucine [cytosol] + leucine [cytosol] + lipid droplet [cytosol] + lysine [cytosol] + methionine [cytosol] + phenylalanine [cytosol] + phosphatidate-LD-TAG pool [cytosol] + PI pool [cytosol] + proline [cytosol] + RNA [cytosol] + serine [cytosol] + SM pool [cytosol] + threonine [cytosol] + tryptophan [cytosol] + tyrosine [cytosol] + valine [cytosol] + glycogen [cytosol] + cofactors and vitamins [cytosol] => biomass [cytosol]

Biomass reaction biomass_HepG2: 150 ATP [cytosol] + 0.04 cholesterol [cytosol] + 0.09 DNA [nucleus] + 150 H2O [cytosol] + 0.11 RNA [cytosol] + 0.02 glycogen [cytosol] + 0.05 fatty acid pool [cytosol] + 0.01 heparan sulfate [cytosol] + 0.557 metabolite pool [cytosol] + 0.12 phosphatidyl pool [cytosol] + 4.71 protein pool [cytosol] => 150 ADP [cytosol] + 150 Pi [cytosol] + biomass [cytosol]